One subsystem of Gut microbiome atlas model msp_1193, a genome-scale metabolic model of Dialister pneumosintes (metagenomic species pangenome msp_1193): 9 reactions.
The model file names no subsystems; reactions are grouped by the subsystem or pathway that their identifiers have in BiGG, VMH, KEGG or MetaCyc, so a group may be only a fragment of its pathway.

1. D-Glucosamine 1-phosphate 1,6-phosphomutase, EC 5.4.2.10, 5.4.2.2
   D-Glucosamine1-phosphate <-> D-Glucosamine phosphate  (cytosol)

2. Acetyl-CoA:D-glucosamine-1-phosphate N-acetyltransferase, EC 2.3.1.157, 2.3.1.4
   Acetyl-CoA + D-Glucosamine1-phosphate -> CoA + H+ + N-Acetyl-D-glucosamine1-phosphate  (cytosol)

3. UTP:N-acetyl-alpha-D-glucosamine-1-phosphate uridylyltransferase, EC 2.7.7.23
   UTP + N-Acetyl-D-glucosamine1-phosphate <-> PPi + UDP-N-acetylglucosamine  (cytosol)

4. UDP-N-acetyl-D-glucosamine 2-epimerase, EC 5.1.3.14
   UDP-N-acetylglucosamine <-> UDP-N-acetyl-D-mannosamine  (cytosol)

5. rxn01953, EC 3.1.4.-, 5.1.3.14
   H2O + UDP-N-acetyl-D-mannosamine -> UDP + N-Acetyl-D-mannosamine  (cytosol)

6. Phosphoenolpyruvate:UDP-N-acetyl-D-glucosamine, EC 2.5.1.7
   UDP-N-acetylglucosamine + Phosphoenolpyruvate <-> Phosphate + H+ + UDP-N-acetylglucosamine enolpyruvate  (cytosol)

7. UDP-N-acetylmuramate:NADP+ oxidoreductase, EC 1.1.1.158
   NADH + H+ + UDP-N-acetylglucosamine enolpyruvate -> NAD + UDP-MurNAc  (cytosol)

8. UDP-N-acetylmuramate:NADP+ oxidoreductase, EC 1.1.1.158
   NADPH + H+ + UDP-N-acetylglucosamine enolpyruvate -> NADP + UDP-MurNAc  (cytosol)

9. N-acetylmuramate 6-phosphate hydrolase, EC 4.2.1.126
   H2O + MurNAc 6-phosphate -> D-Lactate + N-Acetyl-D-glucosamine 6-phosphate  (cytosol)

Subsystem: Amino sugar and nucleotide sugar metabolism